D-Alanine metabolism in Campylobacter rectus
Subsystem of 203.100 (emmamglass/Bacterial_Pathogens_GENRE_Database), a genome-scale metabolic model of Campylobacter rectus. It holds 4 reactions and 5 genes.
The model file names no subsystems; reactions are grouped by the subsystem or pathway that their identifiers have in BiGG, VMH, KEGG or MetaCyc, so a group may be only a fragment of its pathway.
Identifiers like crx:CRECT_1858 are KEGG genes, often of other species, which seem to stand in for this genome's matching genes.

1. ALAR (rxn38030_c), EC 5.1.1.1
   L-Alanine <=> D-Alanine  (cytosol)
   Genes: crx:CRECT_1858

2. ALAALAr (rxn38070_c), EC 6.3.2.4
   2 D-Alanine + ATP => Ala-Ala + ADP + Phosphate + H+  (cytosol)
   Genes: crx:CRECT_1185 or elm:ELI_4118

3. D-Alanine Aminotransferase (rxn27774_c), EC 2.6.1.21
   2-Oxoglutarate + D-Alanine <=> Pyruvate + D-Glutamate  (cytosol)
   Genes: crx:CRECT_0986

4. D-Alanine:poly(ribitol phosphate) ligase (AMP-forming) (rxn06227_c), EC 6.1.1.13
   (Ribitol phosphate)n + ATP + D-Alanine <=> O-D-Alanyl-poly(ribitol phosphate) + PPi + AMP + H+  (cytosol)
   Genes: crx:CRECT_0597